De Novo Triacylglycerol Biosynthesis TG(20:1(11Z)/20:4(5Z,8Z,11Z,14Z)/22:5(7Z,10Z,13Z,16Z,19Z)) (SMP0076401, PW077417)

Organism: Bos taurus
Category: Metabolic

Description
A triglyceride (TG, triacylglycerol, TAG, or triacylglyceride) is an ester derived from glycerol and three fatty acids. Triglycerides are the main constituents of body fat in humans and other animals, as well as vegetable fat. They are also present in the blood to enable the bidirectional transference of adipose fat and blood glucose from the liver, and are a major component of human skin oils (Wikipedia). De novo biosynthesis of triglycerides is also known as the phosphatidic acid pathway, and it is mainly associated with the liver and adipose tissue. All membrane-localized enzymes are coloured dark green in the image. First, dihydroxyacetone phosphate (or glycerone phosphate) from glycolysis is used by the cytosolic enzyme glycerol-3-phosphate dehydrogenase [NAD(+)] to synthesize sn-glycerol 3-phosphate. Second, the mitochondrial outer membrane enzyme glycerol-3-phosphate acyltransferase esterifies an acyl-group to the sn-1 position of sn-glycerol 3-phosphate to form 1-acyl-sn-glycerol 3-phosphate (lysophosphatidic acid or LPA). The next three steps are localized to the endoplasmic reticulum membrane. The enzyme 1-acyl-sn-glycerol-3-phosphate acyltransferase converts LPA into phosphatidic acid (1,2-diacyl-sn-glycerol 3-phosphate) by esterifying an acyl-group to the sn-2 position of the glycerol backbone. Next, magnesium-dependent phosphatidate phosphatase catalyzes the conversion of phosphatidic acid into diacylglycerol. Last, the enzyme diacylglycerol O-acyltransferase synthesizes triacylglycerol from diacylglycerol and a fatty acyl-CoA.

Reactions and transport
1. NADH + Dihydroxyacetone phosphate + Hydrogen Ion => NAD + Glycerol 3-phosphate; catalyst: Glycerol-3-phosphate dehydrogenase [NAD(+)], cytoplasmic (GPD1)
2. Gondoyl-CoA + Glycerol 3-phosphate => Coenzyme A + LPA(20:1(11Z)/0:0); catalyst: Dihydroxyacetone phosphate acyltransferase (GNPAT)
3. Transport: LPA(20:1(11Z)/0:0) [Mitochondrial Outer Membrane] => LPA(20:1(11Z)/0:0) [Endoplasmic Reticulum Membrane]
4. LPA(20:1(11Z)/0:0) + Arachidonyl-CoA => Coenzyme A + PA(20:1(11Z)/20:4(5Z,8Z,11Z,14Z)); catalyst: 1-acyl-sn-glycerol-3-phosphate acyltransferase alpha (AGPAT1)
5. Water + PA(20:1(11Z)/20:4(5Z,8Z,11Z,14Z)) => DG(20:1(11Z)/20:4(5Z,8Z,11Z,14Z)/0:0) + Phosphate; catalyst: Lipin 1 (LPIN1)
6. Clupanodonoyl-CoA + DG(20:1(11Z)/20:4(5Z,8Z,11Z,14Z)/0:0) => Coenzyme A + TG(20:1(11Z)/20:4(5Z,8Z,11Z,14Z)/22:5(7Z,10Z,13Z,16Z,19Z)); catalyst: Diacylglycerol O-acyltransferase 1 (DGAT1)

Linked pathways
Glycolysis via Dihydroxyacetone phosphate

Proteins
Glycerol-3-phosphate dehydrogenase [NAD(+)], cytoplasmic (GPD1, Q5EA88); Dihydroxyacetone phosphate acyltransferase (GNPAT, A4IF87); Lipin 1 (LPIN1, E1BPE8); Diacylglycerol O-acyltransferase 1 (DGAT1, Q8MK44); 1-acyl-sn-glycerol-3-phosphate acyltransferase alpha (AGPAT1, Q95JH2)

Metabolites
Arachidonyl-CoA; Clupanodonoyl-CoA; Coenzyme A; DG(20:1(11Z)/20:4(5Z,8Z,11Z,14Z)/0:0); Dihydroxyacetone phosphate; Glycerol 3-phosphate; Gondoyl-CoA; Hydrogen Ion; LPA(20:1(11Z)/0:0); NAD; NADH; PA(20:1(11Z)/20:4(5Z,8Z,11Z,14Z)); Phosphate; TG(20:1(11Z)/20:4(5Z,8Z,11Z,14Z)/22:5(7Z,10Z,13Z,16Z,19Z)); Water